One subsystem of AGORA 1.03 Prevotella salivae DSM 15606, a genome-scale metabolic model of Prevotella salivae DSM 15606: 10 reactions and 7 genes.

reaction | equation | compartment | EC | gene rule | PMID
1-deoxy-D-xylulose 5-phosphate synthase | Glyceraldehyde 3-phosphate + proton + pyruvate => carbon dioxide + 1-deoxy-D-xylulose 5-phosphate | cytosol | 2.2.1.7 | 888832.3.peg.1678 | -
1-deoxy-D-xylulose reductoisomerase, reversible | 1-deoxy-D-xylulose 5-phosphate + proton + Nicotinamide adenine dinucleotide phosphate - reduced <=> 2-C-methyl-D-erythritol 4-phosphate + Nicotinamide adenine dinucleotide phosphate | cytosol | - | 888832.3.peg.1106 | -
2-C-methyl-D-erythritol 4-phosphate cytidylyltransferase | 2-C-methyl-D-erythritol 4-phosphate + CTP + proton => 4-(cytidine 5-diphospho)-2-C-methyl-D-erythritol + Diphosphate | cytosol | 2.7.7.60 | 888832.3.peg.1194 | -
4-(cytidine 5-diphospho)-2-C-methyl-D-erythritol kinase | 4-(cytidine 5-diphospho)-2-C-methyl-D-erythritol + ATP => 2-phospho-4-(cytidine 5-diphospho)-2-C-methyl-D-erythritol + ADP + proton | cytosol | 2.7.1.148 | 888832.3.peg.2366 | -
2-C-methyl-D-erythritol 2,4-cyclodiphosphate synthase | 2-phospho-4-(cytidine 5-diphospho)-2-C-methyl-D-erythritol => 2-C-methyl-D-erythritol 2,4-cyclodiphosphate + CMP | cytosol | 4.6.1.12 | 888832.3.peg.1204 | -
2C-methyl-D-erythritol 2,4 cyclodiphosphate dehydratase | 2-C-methyl-D-erythritol 2,4-cyclodiphosphate + Nicotinamide adenine dinucleotide - reduced => 1-hydroxy-2-methyl-2-(E)-butenyl 4-diphosphate + Water + Nicotinamide adenine dinucleotide | cytosol | - | 888832.3.peg.826 | -
1-hydroxy-2-methyl-2-(E)-butenyl 4-diphosphate reductase (dmpp) | 1-hydroxy-2-methyl-2-(E)-butenyl 4-diphosphate + proton + Nicotinamide adenine dinucleotide - reduced => Dimethylallyl diphosphate + Water + Nicotinamide adenine dinucleotide | cytosol | 1.17.1.2 | 888832.3.peg.2218 | -
4-hydroxy-3-methylbut-2-enyl diphosphate reductase (NADP), reversible | 1-hydroxy-2-methyl-2-(E)-butenyl 4-diphosphate + proton + Nicotinamide adenine dinucleotide phosphate - reduced <=> Dimethylallyl diphosphate + Water + Nicotinamide adenine dinucleotide phosphate | cytosol | - | 888832.3.peg.2218 | -
1-hydroxy-2-methyl-2-(E)-butenyl 4-diphosphate reductase (ipdp) | 1-hydroxy-2-methyl-2-(E)-butenyl 4-diphosphate + proton + Nicotinamide adenine dinucleotide - reduced => Water + Isopentenyl diphosphate + Nicotinamide adenine dinucleotide | cytosol | 1.17.1.2 | 888832.3.peg.2218 | -
isopentenyl-diphosphateNAD(P)+ oxidoreductase | 1-hydroxy-2-methyl-2-(E)-butenyl 4-diphosphate + proton + Nicotinamide adenine dinucleotide phosphate - reduced => Water + Isopentenyl diphosphate + Nicotinamide adenine dinucleotide phosphate | cytosol | - | 888832.3.peg.2218 | -

Genes: 888832.3.peg.2366, 888832.3.peg.2218, 888832.3.peg.1106, 888832.3.peg.1678, 888832.3.peg.826, 888832.3.peg.1204, 888832.3.peg.1194

Subsystem: Terpenoid backbone biosynthesis